Cardiolipin Biosynthesis CL(13:0/15:0/17:0/20:0) (SMP0225920)

Organism: Homo sapiens
Category: Metabolite Pathway / Metabolic

Description:
Cardiolipin (CL) is an important component of the inner mitochondrial membrane where it constitutes about 20% of the total lipid composition. It is essential for the optimal function of numerous enzymes that are involved in mitochondrial energy metabolism (Wikipedia). Cardiolipin biosynthesis occurs mainly in the mitochondria, but there also exists an alternative synthesis route for CDP-diacylglycerol that takes place in the endoplasmic reticulum. This second route may supplement this pathway. All membrane-localized enzymes are coloured dark green in the image. First, dihydroxyacetone phosphate (or glycerone phosphate) from glycolysis is used by the cytosolic enzyme glycerol-3-phosphate dehydrogenase [NAD(+)] to synthesize sn-glycerol 3-phosphate. Second, the mitochondrial outer membrane enzyme glycerol-3-phosphate acyltransferase esterifies an acyl-group to the sn-1 position of sn-glycerol 3-phosphate to form 1-acyl-sn-glycerol 3-phosphate (lysophosphatidic acid or LPA). Third, the enzyme 1-acyl-sn-glycerol-3-phosphate acyltransferase converts LPA into phosphatidic acid (PA or 1,2-diacyl-sn-glycerol 3-phosphate) by esterifying an acyl-group to the sn-2 position of the glycerol backbone. PA is then transferred to the inner mitochondrial membrane to continue cardiolipin synthesis. Fourth, magnesium-dependent phosphatidate cytidylyltransferase catalyzes the conversion of PA into CDP-diacylglycerol. Fifth, CDP-diacylglycerol--glycerol-3-phosphate 3-phosphatidyltransferase synthesizes phosphatidylglycerophosphate (PGP). Sixth, phosphatidylglycerophosphatase and protein-tyrosine phosphatase dephosphorylates PGP to form phosphatidylglycerol (PG). Last, cardiolipin synthase catalyzes the synthesis of cardiolipin by transferring a phosphatidyl group from a second CDP-diacylglycerol to PG. It requires a divalent metal cation cofactor.

References:
PMID 16678169, PMID 21173190, PMID 22409430, PMID 16460752, PMID 24549054, PMID 7772607, PMID 14702039, PMID 17974005